Pathway: Metabolic pathways - Saccharomyces paradoxus (part 7 of 8)
KEGG pathway spao01100
Organism: Saccharomyces paradoxus (Eukaryotes > Fungi > Ascomycetes > Saccharomycetes)
Projected from a reference pathway through KEGG orthologs, so not all of it need apply to this organism.

Further reactions
O-Succinyl-L-homoserine <=> L-Homocysteine. O-Succinyl-L-homoserine + Hydrogen sulfide <=> L-Homocysteine + Succinate (R01288, EC 2.5.1.48). Catalysed by cystathionine gamma-synthase: SPAR_J03060, SPAR_L00060, SPAR_M00480.
Indole-3-acetaldehyde <=> Indole-3-acetate. Indole-3-acetaldehyde + NAD+ + H2O <=> Indole-3-acetate + NADH + H+ (R02678, EC 1.2.1.3). Catalysed by aldehyde dehydrogenase (NAD+): SPAR_E01480, SPAR_M02260, SPAR_M02840, SPAR_M02850, SPAR_O04750, SPAR_P02050.
(Indol-3-yl)acetamide <=> Indole-3-acetate. (Indol-3-yl)acetamide + H2O <=> Indole-3-acetate + Ammonia (R03096, EC 3.5.1.4). Catalysed by amidase: SPAR_D04390, SPAR_M04420.
3-Indoleacetonitrile <=> Indole-3-acetate. 3-Indoleacetonitrile + 2 H2O <=> Indole-3-acetate + Ammonia (R03093, EC 3.5.5.1). Catalysed by nitrilase: SPAR_I00070.
L-Formylkynurenine <=> Formylanthranilate. L-Formylkynurenine + H2O <=> Formylanthranilate + L-Alanine (R03936, EC 3.7.1.3). Catalysed by kynureninase: SPAR_L02610.
Formylanthranilate <=> Anthranilate. Formylanthranilate + H2O <=> Formate + Anthranilate (R00988, EC 3.5.1.9). Catalysed by kynurenine formamidase: SPAR_D06130.
Anthranilate <=> L-Kynurenine. L-Kynurenine + H2O <=> Anthranilate + L-Alanine (R00987, EC 3.7.1.3). Catalysed by kynureninase: SPAR_L02610.
L-Kynurenine <=> 4-(2-Aminophenyl)-2,4-dioxobutanoate. L-Kynurenine + 2-Oxoglutarate <=> 4-(2-Aminophenyl)-2,4-dioxobutanoate + L-Glutamate (R01956, EC 2.6.1.7). Catalysed by kynurenine aminotransferase: SPAR_J01420.
3-Hydroxyanthranilate <=> Cinnavalininate. 2 3-Hydroxyanthranilate + 4 Oxygen <=> Cinnavalininate + 2 Superoxide + 2 Hydrogen peroxide + 2 H+ (R02670, EC 1.11.1.6). Catalysed by catalase: SPAR_D04520, SPAR_G03090.
Nicotinate D-ribonucleotide <=> Nicotinate. Nicotinate D-ribonucleotide + Diphosphate + ADP + Orthophosphate <=> Nicotinate + 5-Phospho-alpha-D-ribose 1-diphosphate + ATP + H2O + H+ (R01724, EC 6.3.4.21). Catalysed by nicotinate phosphoribosyltransferase: SPAR_O03320.
Nicotinate <=> Nicotinamide. Nicotinamide + H2O <=> Nicotinate + Ammonia (R01268, EC 3.5.1.19). Catalysed by nicotinamidase: SPAR_G01990.
Nicotinate D-ribonucleotide <=> Deamino-NAD+. Deamino-NAD+ + H2O <=> AMP + Nicotinate D-ribonucleotide (R03004, EC 3.6.1.22). Catalysed by NAD+ diphosphatase: SPAR_G01740.
Nicotinate D-ribonucleotide <=> Nicotinate D-ribonucleoside. Nicotinate D-ribonucleotide + H2O <=> Nicotinate D-ribonucleoside + Orthophosphate (R03346, EC 3.1.3.-). Catalysed by IMP and pyridine-specific 5'-nucleotidase: SPAR_O02840; pyrimidine and pyridine-specific 5'-nucleotidase: SPAR_G00370.
Nicotinate D-ribonucleoside <=> Nicotinate. Nicotinate D-ribonucleoside + Orthophosphate <=> Nicotinate + alpha-D-Ribose 1-phosphate + H+ (R02295, EC 2.4.2.1). Catalysed by purine-nucleoside phosphorylase: SPAR_L02410.
Nicotinate D-ribonucleoside <=> Nicotinate. Nicotinate D-ribonucleoside + H2O <=> Nicotinate + D-Ribose (R10046, EC 3.2.2.3). Catalysed by uridine nucleosidase: SPAR_D05890.
Nicotinate D-ribonucleotide <=> Nicotinate D-ribonucleoside. Nicotinate D-ribonucleotide + ADP <=> Nicotinate D-ribonucleoside + ATP (R03347, EC 2.7.1.173). Catalysed by nicotinamide/nicotinate riboside kinase: SPAR_N01860.
NAD+ <=> NADP+. ATP + NAD+ <=> ADP + NADP+ (R00104, EC 2.7.1.23). Catalysed by NAD+ kinase: SPAR_J02310.
NAD+ <=> Nicotinamide. NAD+ + Histone N6-acetyl-L-lysine + H2O <=> Nicotinamide + Histone-L-lysine + O-Acetyl-ADP-ribose + H+ (R10633, EC 2.3.1.286). Catalysed by NAD-dependent protein deacetylase SIR2: SPAR_D01910, SPAR_D03970, SPAR_O00840, SPAR_O01700, SPAR_P02480.
NAD+ <=> Nicotinamide. NAD+ + Protein N6-acetyl-L-lysine + H2O <=> Nicotinamide + Protein lysine + O-Acetyl-ADP-ribose + H+ (R10634, EC 2.3.1.286). Catalysed by NAD-dependent protein deacetylase SIR2: SPAR_D01910, SPAR_D03970, SPAR_O00840, SPAR_O01700, SPAR_P02480.
dGDP <=> dGTP. dGTP + Pyruvate <=> dGDP + Phosphoenolpyruvate (R01858, EC 2.7.1.40). Catalysed by pyruvate kinase: SPAR_A00260, SPAR_O04500.
dGDP <=> dGMP. ATP + dGMP <=> ADP + dGDP (R02090, EC 2.7.4.8). Catalysed by guanylate kinase: SPAR_D06350.
dCDP <=> dCMP. ATP + dCMP <=> ADP + dCDP (R01665, EC 2.7.4.14). Catalysed by UMP-CMP kinase: SPAR_K01840.
Formate <=> CO2. Formate + NAD+ <=> H+ + CO2 + NADH (R00519, EC 1.17.1.9). Catalysed by formate dehydrogenase: SPAR_O04870, SPAR_P00040.
Oxalate <=> Oxalyl-CoA. ATP + Oxalate + CoA <=> AMP + Diphosphate + Oxalyl-CoA (R01558, EC 6.2.1.8). Catalysed by oxalate---CoA ligase: SPAR_B03190.
4-Guanidinobutanamide <=> 4-Guanidinobutanoate. 4-Guanidinobutanamide + H2O <=> 4-Guanidinobutanoate + Ammonia (R03180, EC 3.5.1.4). Catalysed by amidase: SPAR_D04390, SPAR_M04420.
Pyridoxal phosphate <=> Pyridoxamine phosphate. Pyridoxamine phosphate + H2O + Oxygen <=> Pyridoxal phosphate + Ammonia + Hydrogen peroxide (R00277, EC 1.4.3.5). Catalysed by pyridoxamine 5'-phosphate oxidase: SPAR_B01380, SPAR_G02480.
Pyridoxamine phosphate <=> Pyridoxamine. ATP + Pyridoxamine <=> ADP + Pyridoxamine phosphate (R02493, EC 2.7.1.35). Catalysed by pyridoxine kinase: SPAR_E00420, SPAR_N03280.
D-Gluconic acid <=> 6-Phospho-D-gluconate. ATP + D-Gluconic acid <=> ADP + 6-Phospho-D-gluconate (R01737, EC 2.7.1.12). Catalysed by gluconokinase: SPAR_D04450.
O-Phospho-L-serine <=> L-Cysteine. O-Phospho-L-serine + Hydrogen sulfide <=> L-Cysteine + Orthophosphate (R07274, EC 2.5.1.47). Catalysed by cysteine synthase: SPAR_G02430.
Thiamine <=> 5-(2-Hydroxyethyl)-4-methylthiazole + 4-Amino-5-hydroxymethyl-2-methylpyrimidine. Thiamine + H2O <=> 4-Amino-5-hydroxymethyl-2-methylpyrimidine + 5-(2-Hydroxyethyl)-4-methylthiazole + H+ (R02133, EC 3.5.99.2). Catalysed by hydroxymethylpyrimidine/phosphomethylpyrimidine kinase / thiaminase: SPAR_O00970, SPAR_P00200.
4-Amino-5-aminomethyl-2-methylpyrimidine <=> 4-Amino-5-hydroxymethyl-2-methylpyrimidine. 4-Amino-5-aminomethyl-2-methylpyrimidine + H2O <=> 4-Amino-5-hydroxymethyl-2-methylpyrimidine + Ammonia (R09993, EC 3.5.99.2). Catalysed by hydroxymethylpyrimidine/phosphomethylpyrimidine kinase / thiaminase: SPAR_O00970, SPAR_P00200.
Androstenedione <=> 5alpha-Androstane-3,17-dione. 5alpha-Androstane-3,17-dione + NADP+ <=> Androstenedione + NADPH + H+ (R10242, EC 1.3.1.22). Catalysed by 3-oxo-5-alpha-steroid 4-dehydrogenase 3 / polyprenol reductase: SPAR_I01100.
Estrone <=> Estradiol-17beta. Estradiol-17beta + NAD+ <=> Estrone + NADH + H+ (R02352, EC 1.1.1.62). Catalysed by 17beta-estradiol 17-dehydrogenase / very-long-chain 3-oxoacyl-CoA reductase: SPAR_B02580.
Estriol <=> 16alpha-Hydroxyestrone. Estriol + NAD+ <=> 16alpha-Hydroxyestrone + NADH + H+ (R04681, EC 1.1.1.62). Catalysed by 17beta-estradiol 17-dehydrogenase / very-long-chain 3-oxoacyl-CoA reductase: SPAR_B02580.
Estriol <=> 16alpha-Hydroxyestrone. Estriol + NADP+ <=> 16alpha-Hydroxyestrone + NADPH + H+ (R04682, EC 1.1.1.62). Catalysed by 17beta-estradiol 17-dehydrogenase / very-long-chain 3-oxoacyl-CoA reductase: SPAR_B02580.
Estrone <=> Estradiol-17beta. Estradiol-17beta + NADP+ <=> Estrone + NADPH + H+ (R02353, EC 1.1.1.62). Catalysed by 17beta-estradiol 17-dehydrogenase / very-long-chain 3-oxoacyl-CoA reductase: SPAR_B02580.
dTMP <=> dTDP. dTDP + H2O <=> dTMP + Orthophosphate (R02092, EC 3.6.1.5). Catalysed by Golgi apyrase: SPAR_E00740.
dTDP <=> dTTP. dTTP + H2O <=> dTDP + Orthophosphate (R02095, EC 3.6.1.5). Catalysed by Golgi apyrase: SPAR_E00740.
dTTP <=> dTMP. dTTP + H2O <=> dTMP + Diphosphate (R11323, EC 3.6.1.-). Catalysed by nucleoside triphosphate pyrophosphatase: SPAR_O02440.
Thymidine <=> dTMP. dTMP + H2O <=> Thymidine + Orthophosphate (R01569, EC 3.1.3.89). Catalysed by 5'-deoxynucleotidase: SPAR_B03380, SPAR_G01440.
7,8-Diaminononanoate <=> 8-Amino-7-(carboxyamino)nonanoate. 7,8-Diaminononanoate + CO2 <=> 8-Amino-7-(carboxyamino)nonanoate (R12933, EC 6.3.3.3). Catalysed by dethiobiotin synthetase: SPAR_N03590.
Biotin <=> Biotinyl-5'-AMP. ATP + Biotin <=> Diphosphate + Biotinyl-5'-AMP (R01074, EC 6.3.4.10, 6.3.4.11, 6.3.4.15, 6.3.4.9). Catalysed by biotin---protein ligase: SPAR_D00970.
Biotinyl-5'-AMP <=> Holo-[carboxylase]. Biotinyl-5'-AMP + Apo-[carboxylase] <=> AMP + Holo-[carboxylase] (R05145, EC 6.3.4.10, 6.3.4.11, 6.3.4.15, 6.3.4.9). Catalysed by biotin---protein ligase: SPAR_D00970.
(S)-Ureidoglycolate <=> Urea. (S)-Ureidoglycolate <=> Glyoxylate + Urea (R00776, EC 4.3.2.3). Catalysed by ureidoglycolate lyase: SPAR_I01870.
Urea <=> Urea-1-carboxylate. ATP + Urea + HCO3- <=> ADP + Orthophosphate + Urea-1-carboxylate (R00774, EC 6.3.4.6). Catalysed by urea carboxylase / allophanate hydrolase: SPAR_B03070.
Urea-1-carboxylate <=> CO2. Urea-1-carboxylate + H2O <=> 2 CO2 + 2 Ammonia (R00005, EC 3.5.1.54). Catalysed by urea carboxylase / allophanate hydrolase: SPAR_B03070.
HCO3- <=> CO2. HCO3- + H+ <=> CO2 + H2O (R10092, EC 4.2.1.1). Catalysed by carbonic anhydrase: SPAR_N02700.
Starch <=> alpha-D-Glucose. Starch + H2O <=> D-Glucose + Starch (R01790, EC 3.2.1.3). Catalysed by glucoamylase: SPAR_I00700.
4a-Hydroxytetrahydrobiopterin <=> Dihydrobiopterin. 4a-Hydroxytetrahydrobiopterin <=> Dihydrobiopterin + H2O (R04734, EC 4.2.1.96). Catalysed by 4a-hydroxytetrahydrobiopterin dehydratase: SPAR_H00240.
Tetrahydrobiopterin <=> 7,8-Dihydrobiopterin. Tetrahydrobiopterin + NADP+ <=> 7,8-Dihydrobiopterin + NADPH + H+ (R11765, EC 1.5.1.3). Catalysed by dihydrofolate reductase: SPAR_O03550.
Very-long-chain acyl-CoA <=> Very-long-chain trans-2,3-dehydroacyl-CoA. Very-long-chain acyl-CoA + NADP+ <=> Very-long-chain trans-2,3-dehydroacyl-CoA + NADPH + H+ (R10828, EC 1.3.1.93). Catalysed by very-long-chain enoyl-CoA reductase: SPAR_D02100.
Sphinganine <=> Sphinganine 1-phosphate. ATP + Sphinganine <=> ADP + Sphinganine 1-phosphate (R02976, EC 2.7.1.91). Catalysed by sphingosine kinase: SPAR_L02850, SPAR_O02980.
Sphinganine 1-phosphate <=> Ethanolamine phosphate. Sphinganine 1-phosphate <=> Ethanolamine phosphate + Hexadecanal (R02464, EC 4.1.2.27). Catalysed by sphinganine-1-phosphate aldolase: SPAR_D04850.
Sphinganine <=> Dihydroceramide. Dihydroceramide + H2O <=> Fatty acid + Sphinganine (R06518, EC 3.5.1.23). Catalysed by dihydroceramidase: SPAR_P01820.
Dihydroceramide <=> Phytoceramide. Dihydroceramide + 2 Ferrocytochrome b5 + Oxygen + 2 H+ <=> Phytoceramide + 2 Ferricytochrome b5 + H2O (R06526, EC 1.14.18.5). Catalysed by sphinganine C4-monooxygenase: SPAR_D04880.
Sphinganine <=> Sphinganine 1-phosphate. Sphinganine 1-phosphate + H2O <=> Sphinganine + Orthophosphate (R06520, EC 3.1.3.4, 3.1.3.-). Catalysed by dihydrosphingosine 1-phosphate phosphatase: SPAR_J00750, SPAR_K02570.
Sphinganine <=> Phytosphingosine. Sphinganine + 2 Ferrocytochrome b5 + Oxygen + 2 H+ <=> Phytosphingosine + 2 Ferricytochrome b5 + H2O (R06525, EC 1.14.18.5). Catalysed by sphinganine C4-monooxygenase: SPAR_D04880.
Phytosphingosine <=> Phytoceramide. C26-CoA + Phytosphingosine <=> CoA + Phytoceramide (R06527, EC 2.3.1.297). Catalysed by very-long-chain ceramide synthase: SPAR_H00380, SPAR_K02010.
Phytosphingosine <=> Phytoceramide. Phytoceramide + H2O <=> Fatty acid + Phytosphingosine (R06528, EC 3.5.1.23). Catalysed by phytoceramidase: SPAR_B02830.
N-Acylsphingosine <=> Sphingomyelin. Sphingomyelin + H2O <=> N-Acylsphingosine + Choline phosphate (R02541, EC 3.1.4.12). Catalysed by sphingomyelin phosphodiesterase 2: SPAR_E00890.
Reduced FMN <=> Prenylated FMNH2. Dimethylallyl phosphate + Reduced FMN <=> Prenylated FMNH2 + Orthophosphate (R11225, EC 2.5.1.129). Catalysed by flavin prenyltransferase: SPAR_D07090.
S-(Hydroxymethyl)glutathione <=> S-Formylglutathione. S-(Hydroxymethyl)glutathione + NAD+ <=> S-Formylglutathione + NADH + H+ (R06983, EC 1.1.1.284). Catalysed by S-(hydroxymethyl)glutathione dehydrogenase / alcohol dehydrogenase: SPAR_D00740.
S-Formylglutathione <=> Formate. S-Formylglutathione + H2O <=> Formate + Glutathione (R00527, EC 3.1.2.12). Catalysed by S-formylglutathione hydrolase: SPAR_J01350.
5-Oxoproline <=> L-Glutamate. ATP + 5-Oxoproline + 2 H2O <=> ADP + Orthophosphate + L-Glutamate (R00251, EC 3.5.2.9). Catalysed by 5-oxoprolinase (ATP-hydrolysing): SPAR_K00090.
Propanoate <=> Propanoyl-CoA. ATP + Propanoate + CoA <=> AMP + Diphosphate + Propanoyl-CoA (R00925, EC 6.2.1.1). Catalysed by acetyl-CoA synthetase: SPAR_A00120, SPAR_L02010.
D-Tagatose 6-phosphate <=> D-Tagatose 1,6-bisphosphate. D-Tagatose 6-phosphate + ATP <=> D-Tagatose 1,6-bisphosphate + ADP (R03236, EC 2.7.1.11). Catalysed by 6-phosphofructokinase 1: SPAR_G04500, SPAR_M03210.
D-Tagatose 6-phosphate <=> D-Tagatose 1,6-bisphosphate. CTP + D-Tagatose 6-phosphate <=> CDP + D-Tagatose 1,6-bisphosphate (R03237, EC 2.7.1.11). Catalysed by 6-phosphofructokinase 1: SPAR_G04500, SPAR_M03210.
D-Tagatose 6-phosphate <=> D-Tagatose 1,6-bisphosphate. UTP + D-Tagatose 6-phosphate <=> UDP + D-Tagatose 1,6-bisphosphate (R03238, EC 2.7.1.11). Catalysed by 6-phosphofructokinase 1: SPAR_G04500, SPAR_M03210.
D-Tagatose 6-phosphate <=> D-Tagatose 1,6-bisphosphate. ITP + D-Tagatose 6-phosphate <=> IDP + D-Tagatose 1,6-bisphosphate (R03239, EC 2.7.1.11). Catalysed by 6-phosphofructokinase 1: SPAR_G04500, SPAR_M03210.
myo-Inositol 4-phosphate <=> myo-Inositol. myo-Inositol 4-phosphate + H2O <=> myo-Inositol + Orthophosphate (R01186, EC 3.1.3.25). Catalysed by myo-inositol-1(or 4)-monophosphatase: SPAR_D04790, SPAR_H00890.
D-myo-Inositol 1,4,5-trisphosphate <=> 1D-myo-Inositol 1,4,5,6-tetrakisphosphate. ATP + D-myo-Inositol 1,4,5-trisphosphate <=> ADP + 1D-myo-Inositol 1,4,5,6-tetrakisphosphate (R05800, EC 2.7.1.151). Catalysed by inositol-polyphosphate multikinase: SPAR_D03790.
1D-myo-Inositol 1,4,5,6-tetrakisphosphate <=> 1D-myo-Inositol 1,3,4,5,6-pentakisphosphate. ATP + 1D-myo-Inositol 1,4,5,6-tetrakisphosphate <=> ADP + 1D-myo-Inositol 1,3,4,5,6-pentakisphosphate (R05801, EC 2.7.1.151). Catalysed by inositol-polyphosphate multikinase: SPAR_D03790.
Glycerone <=> Glycerol. Glycerol + NADP+ <=> Glycerone + NADPH + H+ (R01039, EC 1.1.1.156). Catalysed by glycerol 2-dehydrogenase (NADP+): SPAR_O02530.
4-Aminobutyraldehyde <=> 4-Aminobutanoate. 4-Aminobutyraldehyde + NADP+ + H2O <=> 4-Aminobutanoate + NADPH + H+ (R01986, EC 1.2.1.3). Catalysed by aldehyde dehydrogenase (NAD+): SPAR_E01480, SPAR_M02260, SPAR_M02840, SPAR_M02850, SPAR_O04750, SPAR_P02050.
4-Aminobutyraldehyde <=> 4-Aminobutanoate. 4-Aminobutyraldehyde + NAD+ + H2O <=> 4-Aminobutanoate + NADH + H+ (R02549, EC 1.2.1.3). Catalysed by aldehyde dehydrogenase (NAD+): SPAR_E01480, SPAR_M02260, SPAR_M02840, SPAR_M02850, SPAR_O04750, SPAR_P02050.
Spermidine <=> Spermine. S-Adenosylmethioninamine + Spermidine <=> 5'-Methylthioadenosine + Spermine (R02869, EC 2.5.1.22). Catalysed by spermine synthase: SPAR_L01930.
Spermidine <=> Putrescine. Spermidine + Oxygen + H2O <=> Putrescine + 3-Aminopropanal + Hydrogen peroxide (R09077, EC 1.5.3.17). Catalysed by polyamine oxidase: SPAR_M01440.
5-Hydroxy-L-tryptophan <=> 5-Hydroxy-N-formylkynurenine. 5-Hydroxy-L-tryptophan + Oxygen <=> 5-Hydroxy-N-formylkynurenine (R02702, EC 1.13.11.52). Catalysed by indoleamine 2,3-dioxygenase: SPAR_J02590.
5-Hydroxy-N-formylkynurenine <=> 5-Hydroxykynurenine. 5-Hydroxy-N-formylkynurenine + H2O <=> 5-Hydroxykynurenine + Formate (R04911, EC 3.5.1.9). Catalysed by kynurenine formamidase: SPAR_D06130.
3,4-Dihydroxymandelaldehyde <=> 3,4-Dihydroxyphenylethyleneglycol. 3,4-Dihydroxyphenylethyleneglycol + NAD+ <=> 3,4-Dihydroxymandelaldehyde + NADH + H+ (R04880, EC 1.1.1.1). Catalysed by S-(hydroxymethyl)glutathione dehydrogenase / alcohol dehydrogenase: SPAR_D00740; alcohol dehydrogenase, propanol-preferring: SPAR_B02440, SPAR_M02010, SPAR_M04180, SPAR_O00680; alcohol dehydrogenase: SPAR_G00050.
Creatinine <=> N-Methylhydantoin. Creatinine + H2O <=> N-Methylhydantoin + Ammonia (R02922, EC 3.5.4.21). Catalysed by cytosine/creatinine deaminase: SPAR_P03190.
L-Glutamate 5-semialdehyde <=> L-Glutamate. L-Glutamate 5-semialdehyde + NAD+ + H2O <=> L-Glutamate + NADH + H+ (R00245, EC 1.2.1.88). Catalysed by 1-pyrroline-5-carboxylate dehydrogenase: SPAR_H00790.
L-Glutamate 5-semialdehyde <=> N-Acetyl-L-glutamate 5-semialdehyde. Acetyl-CoA + L-Glutamate 5-semialdehyde <=> CoA + N-Acetyl-L-glutamate 5-semialdehyde (R12085, EC 2.3.1.271). Catalysed by L-glutamate-5-semialdehyde N-acetyltransferase: SPAR_F00020.
3'-Phosphoadenylyl sulfate <=> Adenylyl sulfate. 3'-Phosphoadenylyl sulfate + H2O <=> Adenylyl sulfate + Orthophosphate (R00508, EC 3.1.3.7). Catalysed by 3'(2'), 5'-bisphosphate nucleotidase: SPAR_O00880.
Raffinose <=> Melibiose. Raffinose + H2O <=> Melibiose + D-Fructose (R02410, EC 3.2.1.26). Catalysed by beta-fructofuranosidase: SPAR_I00080.
Stachyose <=> D-Gal alpha 1->6D-Gal alpha 1->6D-Glucose. Stachyose + H2O <=> D-Gal alpha 1->6D-Gal alpha 1->6D-Glucose + D-Fructose (R03635, EC 3.2.1.26). Catalysed by beta-fructofuranosidase: SPAR_I00080.
1-Alkyl-2-acylglycerol <=> 1-Alkyl-2-acylglycerophosphoethanolamine. CDP-ethanolamine + 1-Alkyl-2-acylglycerol <=> CMP + 1-Alkyl-2-acylglycerophosphoethanolamine (R06364, EC 2.7.8.1). Catalysed by ethanolaminephosphotransferase: SPAR_H01650.
sn-Glycerol 3-phosphate <=> Glycerol. sn-Glycerol 3-phosphate + H2O <=> Glycerol + Orthophosphate (R00841, EC 3.1.3.21). Catalysed by glycerol-1-phosphatase: SPAR_E01370, SPAR_I01070.
sn-Glycerol 3-phosphate <=> Glycerone phosphate. sn-Glycerol 3-phosphate + NAD+ <=> Glycerone phosphate + NADH + H+ (R00842, EC 1.1.1.8). Catalysed by glycerol-3-phosphate dehydrogenase (NAD+): SPAR_D02040, SPAR_O00930.
sn-Glycerol 3-phosphate <=> Glycerol. ATP + Glycerol <=> ADP + sn-Glycerol 3-phosphate (R00847, EC 2.7.1.30). Catalysed by glycerol kinase: SPAR_H00100.
sn-Glycerol 3-phosphate <=> Glycerone phosphate. sn-Glycerol 3-phosphate + FAD <=> Glycerone phosphate + FADH2 (R00848, EC 1.1.5.3). Catalysed by glycerol-3-phosphate dehydrogenase: SPAR_I00150.
1-Acyl-sn-glycerol 3-phosphate <=> Acylglycerone phosphate. 1-Acyl-sn-glycerol 3-phosphate + NADP+ <=> Acylglycerone phosphate + NADPH + H+ (R02756, EC 1.1.1.101). Catalysed by 1-acylglycerone phosphate reductase: SPAR_I00460.
O-Alkylglycerone phosphate <=> 1-Alkyl-sn-glycero-3-phosphate. 1-Alkyl-sn-glycero-3-phosphate + NADP+ <=> O-Alkylglycerone phosphate + NADPH + H+ (R04360, EC 1.1.1.101). Catalysed by 1-acylglycerone phosphate reductase: SPAR_I00460.
1-Alkyl-2-acetyl-sn-glycerol <=> 2-Acetyl-1-alkyl-sn-glycero-3-phosphocholine. CDP-choline + 1-Alkyl-2-acetyl-sn-glycerol <=> CMP + 2-Acetyl-1-alkyl-sn-glycero-3-phosphocholine (R04321, EC 2.7.8.2). Catalysed by diacylglycerol cholinephosphotransferase: SPAR_N01850.
2-Acetyl-1-alkyl-sn-glycero-3-phosphocholine <=> 1-Organyl-2-lyso-sn-glycero-3-phosphocholine. Acetyl-CoA + 1-Organyl-2-lyso-sn-glycero-3-phosphocholine <=> CoA + 2-Acetyl-1-alkyl-sn-glycero-3-phosphocholine (R03437, EC 2.3.1.67). Catalysed by lysophospholipid acyltransferase: SPAR_O03020.
1-Organyl-2-lyso-sn-glycero-3-phosphocholine <=> 1-Radyl-2-acyl-sn-glycero-3-phosphocholine. 1-Radyl-2-acyl-sn-glycero-3-phosphocholine + H2O <=> 1-Organyl-2-lyso-sn-glycero-3-phosphocholine + Carboxylate (R07387, EC 3.1.1.4). Catalysed by TAG lipase / steryl ester hydrolase / phospholipase A2 / LPA acyltransferase: SPAR_K02920, SPAR_O02180.
2-Acetyl-1-alkyl-sn-glycero-3-phosphocholine <=> 1-Organyl-2-lyso-sn-glycero-3-phosphocholine. 2-Acetyl-1-alkyl-sn-glycero-3-phosphocholine + H2O <=> 1-Organyl-2-lyso-sn-glycero-3-phosphocholine + Acetate (R04452, EC 3.1.1.47). Catalysed by platelet-activating factor acetylhydrolase IB subunit alpha: SPAR_O03830.
1,2-Diacyl-sn-glycerol <=> Triacylglycerol. Phospholipid + 1,2-Diacyl-sn-glycerol <=> Lysophospholipid + Triacylglycerol (R05333, EC 2.3.1.158). Catalysed by phospholipid:diacylglycerol acyltransferase: SPAR_N03100.
1,2-Diacyl-sn-glycerol <=> Phosphatidate. CTP + 1,2-Diacyl-sn-glycerol <=> CDP + Phosphatidate (R09944, EC 2.7.1.174). Catalysed by diacylglycerol kinase (CTP): SPAR_O04210.
3-(Methylthio)propanoate <=> 1,2-Dihydroxy-5-(methylthio)pent-1-en-3-one. 1,2-Dihydroxy-5-(methylthio)pent-1-en-3-one + Oxygen <=> 3-(Methylthio)propanoate + Formate + CO (R07363, EC 1.13.11.53). Catalysed by 1,2-dihydroxy-3-keto-5-methylthiopentene dioxygenase: SPAR_M01330.
Phytic acid <=> 1-Diphosinositol pentakisphosphate. ATP + Phytic acid <=> ADP + 1-Diphosinositol pentakisphosphate (R05799, EC 2.7.4.24). Catalysed by inositol-hexakisphosphate/diphosphoinositol-pentakisphosphate 1-kinase: SPAR_L04160.
1-Diphosinositol pentakisphosphate <=> 1D-myo-Inositol 1,5-bis(diphosphate) 2,3,4,6-tetrakisphosphate. ATP + 1-Diphosinositol pentakisphosphate <=> ADP + 1D-myo-Inositol 1,5-bis(diphosphate) 2,3,4,6-tetrakisphosphate (R10548, EC 2.7.4.21). Catalysed by inositol-hexakisphosphate 5-kinase: SPAR_D02380.
Phytic acid <=> 5-PP-InsP5. ATP + Phytic acid <=> ADP + 5-PP-InsP5 (R09087, EC 2.7.4.21). Catalysed by inositol-hexakisphosphate 5-kinase: SPAR_D02380.
5-PP-InsP5 <=> 1D-myo-Inositol 1,5-bis(diphosphate) 2,3,4,6-tetrakisphosphate. ATP + 5-PP-InsP5 <=> ADP + 1D-myo-Inositol 1,5-bis(diphosphate) 2,3,4,6-tetrakisphosphate (R08964, EC 2.7.4.24). Catalysed by inositol-hexakisphosphate/diphosphoinositol-pentakisphosphate 1-kinase: SPAR_L04160.
1-Acylglycerol <=> 1,2-Diacyl-sn-glycerol. Acyl-CoA + 1-Acylglycerol <=> CoA + 1,2-Diacyl-sn-glycerol (R03755, EC 2.3.1.22). Catalysed by 2-acylglycerol O-acyltransferase 2: SPAR_O03620.
1-Acylglycerol <=> 1,2-Diacyl-sn-glycerol. 2,3-Dehydroacyl-CoA + 1-Acylglycerol <=> CoA + 1,2-Diacyl-sn-glycerol (R03756, EC 2.3.1.22). Catalysed by 2-acylglycerol O-acyltransferase 2: SPAR_O03620.
1-Acylglycerol <=> 1-Acyl-sn-glycerol 3-phosphate. 1-Acyl-sn-glycerol 3-phosphate + H2O <=> 1-Acylglycerol + Orthophosphate (R11527, EC 3.1.3.106). Catalysed by 2-lysophosphatidate phosphatase: SPAR_E01080.
Pectate <=> D-Galacturonate. Pectate + H2O <=> D-Galacturonate + Pectate (R01982, EC 3.2.1.15). Catalysed by polygalacturonase: SPAR_J03290.
Phosphatidylethanolamine <=> Phosphatidate. Phosphatidylethanolamine + H2O <=> Ethanolamine + Phosphatidate (R02051, EC 3.1.4.4). Catalysed by phospholipase D1/2: SPAR_K02390.
CDP-diacylglycerol <=> Phosphatidylglycerophosphate. CDP-diacylglycerol + sn-Glycerol 3-phosphate <=> CMP + Phosphatidylglycerophosphate (R01801, EC 2.7.8.5). Catalysed by CDP-diacylglycerol---glycerol-3-phosphate 3-phosphatidyltransferase: SPAR_C00560.
Phosphatidylglycerophosphate <=> Phosphatidylglycerol. Phosphatidylglycerophosphate + H2O <=> Phosphatidylglycerol + Orthophosphate (R02029, EC 3.1.3.27). Catalysed by phosphatidylglycerophosphatase: SPAR_H01420.
CDP-diacylglycerol + Phosphatidylglycerol <=> Cardiolipin. Phosphatidylglycerol + CDP-diacylglycerol <=> Cardiolipin + CMP (R02030, EC 2.7.8.41). Catalysed by cardiolipin synthase (CMP-forming): SPAR_D00960.
D-Glucose 6-phosphate <=> D-Glucose. ATP + D-Glucose <=> ADP + D-Glucose 6-phosphate (R00299, EC 2.7.1.1). Catalysed by hexokinase: SPAR_C00260, SPAR_D06900, SPAR_F01140, SPAR_G00080, SPAR_L04490.
D-Glucose 6-phosphate <=> D-Fructose 6-phosphate (R00771, EC 5.3.1.9). Catalysed by glucose-6-phosphate isomerase: SPAR_B02950.
D-Glucose 6-phosphate <=> 1D-myo-Inositol 3-phosphate (R07324, EC 5.5.1.4). Catalysed by myo-inositol-1-phosphate synthase: SPAR_J00610.
Glutathione <=> Cys-Gly. Glutathione + H2O <=> Cys-Gly + L-Glutamate (R00494, EC 3.4.19.13). Catalysed by gamma-glutamyltranspeptidase / glutathione hydrolase: SPAR_L03180.
Cys-Gly <=> Glycine + L-Cysteine. Cys-Gly + H2O <=> L-Cysteine + Glycine (R00899, EC 3.4.13.-). Catalysed by Cys-Gly metallodipeptidase DUG1: SPAR_F01050.
Glutathione <=> (5-L-Glutamyl)-L-amino acid. Glutathione + L-Amino acid <=> Cys-Gly + (5-L-Glutamyl)-L-amino acid (R01262, EC 2.3.2.2). Catalysed by gamma-glutamyltranspeptidase / glutathione hydrolase: SPAR_L03180.
Glutathione <=> R-S-Glutathione. RX + Glutathione <=> Halide + R-S-Glutathione (R03522, EC 2.5.1.18). Catalysed by glutathione S-transferase: SPAR_I01930, SPAR_N00980.
R-S-Glutathione <=> R-S-Cysteinylglycine. R-S-Glutathione + H2O <=> R-S-Cysteinylglycine + L-Glutamate (R03916, EC 2.3.2.2). Catalysed by gamma-glutamyltranspeptidase / glutathione hydrolase: SPAR_L03180.
R-S-Cysteinylglycine <=> S-Substituted L-cysteine. R-S-Cysteinylglycine + H2O <=> S-Substituted L-cysteine + Glycine (R04951, EC 3.4.13.-). Catalysed by Cys-Gly metallodipeptidase DUG1: SPAR_F01050.
Glutathione disulfide <=> Glutathione. 2 Glutathione + NADP+ <=> Glutathione disulfide + NADPH + H+ (R00115, EC 1.8.1.7). Catalysed by glutathione reductase (NADPH): SPAR_P01790.
Glutathione <=> 5-Oxoproline + Cys-Gly. Glutathione <=> Cys-Gly + 5-Oxoproline (R11861, EC 4.3.2.7). Catalysed by glutathione-specific gamma-glutamylcyclotransferase: SPAR_E02370.
Glutathione disulfide <=> Glutathione. 2 Glutathione + ROOH <=> Glutathione disulfide + H2O + ROH (R12578, EC 1.11.1.27). Catalysed by glutaredoxin/glutathione-dependent peroxiredoxin: SPAR_B00430.
Dolichyl diphosphate <=> Dolichyl phosphate. Dolichyl diphosphate + H2O <=> Dolichyl phosphate + Orthophosphate (R01004, EC 3.6.1.43). Catalysed by dolichyldiphosphatase: SPAR_G02640.
Nitroalkane <=> Nitrite. Ethylnitronate + Oxygen + Reduced FMN <=> Acetaldehyde + Nitrite + FMN + H2O (R00025, EC 1.13.12.16). Catalysed by nitronate monooxygenase: SPAR_J03250.
P1,P3-Bis(5'-adenosyl) triphosphate <=> ADP. P1,P3-Bis(5'-adenosyl) triphosphate + H2O <=> ADP + AMP (R00187, EC 3.6.1.29). Catalysed by bis(5'-adenosyl)-triphosphatase: SPAR_D04960.
L-Asparagine <=> L-Aspartate. L-Asparagine + H2O <=> L-Aspartate + Ammonia (R00485, EC 3.5.1.1). Catalysed by L-asparaginase: SPAR_D05130.
Nitrile <=> Ammonia. Nitrile + 2 H2O <=> Carboxylate + Ammonia (R00540, EC 3.5.5.1). Catalysed by nitrilase: SPAR_I00070.
L-Asparagine <=> L-Aspartate. ATP + L-Aspartate + L-Glutamine + H2O <=> AMP + Diphosphate + L-Asparagine + L-Glutamate (R00578, EC 6.3.5.4). Catalysed by asparagine synthase (glutamine-hydrolysing): SPAR_G03420, SPAR_P03890.
ITP <=> IDP. ITP + H2O <=> IDP + Orthophosphate (R00719, EC 3.6.1.5). Catalysed by Golgi apyrase: SPAR_E00740.
IDP <=> IMP. IDP + H2O <=> IMP + Orthophosphate (R00961, EC 3.6.1.5). Catalysed by Golgi apyrase: SPAR_E00740.
ITP <=> IMP. ITP + H2O <=> IMP + Diphosphate (R00720, EC 3.6.1.66). Catalysed by XTP/dITP diphosphohydrolase: SPAR_J02510.
ITP <=> IDP. ATP + IDP <=> ADP + ITP (R00722, EC 2.7.4.6). Catalysed by nucleoside-diphosphate kinase: SPAR_K01440.
Ethanol <=> Acetaldehyde. Ethanol + NADP+ <=> Acetaldehyde + NADPH + H+ (R00746, EC 1.1.1.2). Catalysed by alcohol dehydrogenase (NADP+): SPAR_B00060, SPAR_M04340.
Ethanol <=> Acetaldehyde. Ethanol + NAD+ <=> Acetaldehyde + NADH + H+ (R00754, EC 1.1.1.1). Catalysed by S-(hydroxymethyl)glutathione dehydrogenase / alcohol dehydrogenase: SPAR_D00740; alcohol dehydrogenase, propanol-preferring: SPAR_B02440, SPAR_M02010, SPAR_M04180, SPAR_O00680; alcohol dehydrogenase: SPAR_G00050.
2-(alpha-Hydroxyethyl)thiamine diphosphate <=> Acetaldehyde. Acetaldehyde + Thiamin diphosphate <=> 2-(alpha-Hydroxyethyl)thiamine diphosphate (R00755, EC 4.1.1.1). Catalysed by pyruvate decarboxylase: SPAR_D01560, SPAR_G03080, SPAR_L00990, SPAR_L01820.
Mannitol <=> D-Fructose. Mannitol + NAD+ <=> D-Fructose + NADH + H+ (R00868, EC 1.1.1.67). Catalysed by mannitol 2-dehydrogenase: SPAR_E00060, SPAR_M04400, SPAR_N03730.
D-Sorbitol <=> D-Fructose. D-Sorbitol + NAD+ <=> D-Fructose + NADH + H+ (R00875, EC 1.1.1.14). Catalysed by L-iditol 2-dehydrogenase: SPAR_D00040.
Dolichyl phosphate D-mannose <=> GDP-mannose + Dolichyl phosphate. GDP-mannose + Dolichyl phosphate <=> GDP + Dolichyl phosphate D-mannose (R01009, EC 2.4.1.83). Catalysed by dolichol-phosphate mannosyltransferase: SPAR_P04250.
D-Ribose <=> D-Ribose 5-phosphate. ATP + D-Ribose <=> ADP + D-Ribose 5-phosphate (R01051, EC 2.7.1.15). Catalysed by ribokinase: SPAR_C00910.
